One subsystem of Gut microbiome atlas model msp_0364, a genome-scale metabolic model of Intestinimonas butyriciproducens (metagenomic species pangenome msp_0364): 7 reactions.
The model file names no subsystems; reactions are grouped by the subsystem or pathway that their identifiers have in BiGG, VMH, KEGG or MetaCyc, so a group may be only a fragment of its pathway.

1. 6,7-Dimethyl-8-(1-D-ribityl)lumazine:6,7-dimethyl-8-(1-D-ribityl), EC 2.5.1.9
   2 6-7-Dimethyl-8--1-D-ribityllumazine → Riboflavin + 4--1-D-Ribitylamino-5-aminouracil  (cytosol)

2. ATP:riboflavin 5'-phosphotransferase, EC 2.7.1.26
   ATP + Riboflavin → ADP + FMN  (cytosol)

3. ATP:FMN adenylyltransferase, EC 2.7.7.2
   ATP + FMN → PPi + FAD  (cytosol)

4. Riboflavin-5-phosphate phosphohydrolase (acid optimum), EC 3.1.3.2
   H2O + FMN → Phosphate + H+ + Riboflavin  (cytosol)

5. 2,5-Diamino-6-hydroxy-4-(5-phosphoribosylamino)-pyrimidine, EC 3.5.4.26
   H2O + H+ + 2,5-Diamino-6-(5'-phosphoribosylamino)-4-pyrimidineone → NH3 + 5-Amino-6--5-phosphoribosylaminouracil  (cytosol)

6. 5-amino-6-(5-phosphoribitylamino)uracil:NADP+ 1'-oxidoreductase, EC 1.1.1.193
   NADPH + H+ + 5-Amino-6--5-phosphoribosylaminouracil → NADP + 5-Amino-6--5-phosphoribitylaminouracil  (cytosol)

7. pyrimidine phosphatase, EC 3.1.3.-
   H2O + 5-Amino-6--5-phosphoribitylaminouracil → Phosphate + H+ + 4--1-D-Ribitylamino-5-aminouracil  (cytosol)

Subsystem: Riboflavin metabolism